A KEGG organism pathway
Organism: Candidatus Kinetoplastidibacterium crithidiae (ex Angomonas deanei ATCC 30255) (Prokaryotes > Bacteria > Betaproteobacteria > Kinetoplastidibacterium)
Projected from a reference pathway through KEGG orthologs, so not all of it need apply to this organism.

Reactions:
- Palmitoyl-CoA => Hexadecanoic acid. Palmitoyl-CoA + H2O <=> CoA + Hexadecanoic acid (R01274, EC 3.1.2.-). Catalysed by acyl-CoA thioesterase: yciA (CKCE_0719).
- Stearoyl-CoA => Oleoyl-CoA. Stearoyl-CoA + 2 Ferrocytochrome b5 + Oxygen + 2 H+ <=> Oleoyl-CoA + 2 Ferricytochrome b5 + 2 H2O (R02222, EC 1.14.19.1). Catalysed by stearoyl-CoA desaturase (Delta-9 desaturase): CKCE_0392.
- Palmitoyl-CoA => Palmitoleoyl-CoA. Palmitoyl-CoA + 2 Ferrocytochrome b5 + Oxygen + 2 H+ <=> Palmitoleoyl-CoA + 2 Ferricytochrome b5 + 2 H2O (R12173, EC 1.14.19.1). Catalysed by stearoyl-CoA desaturase (Delta-9 desaturase): CKCE_0392.

Name of this pathway: Biosynthesis of unsaturated fatty acids - Candidatus Kinetoplastidibacterium crithidiae (ex Angomonas deanei ATCC 30255)
KEGG pathway kci01040
Class: Metabolism > Lipid metabolism
